# Cardiolipin Biosynthesis CL(11:0/i-14:0/18:2(9Z,11Z)/i-24:0) (SMP0187638)

Organism: Homo sapiens
Category: Metabolite Pathway / Metabolic

## Description
Cardiolipin (CL) is an important component of the inner mitochondrial membrane where it constitutes about 20% of the total lipid composition. It is essential for the optimal function of numerous enzymes that are involved in mitochondrial energy metabolism (Wikipedia). Cardiolipin biosynthesis occurs mainly in the mitochondria, but there also exists an alternative synthesis route for CDP-diacylglycerol that takes place in the endoplasmic reticulum. This second route may supplement this pathway. All membrane-localized enzymes are coloured dark green in the image. First, dihydroxyacetone phosphate (or glycerone phosphate) from glycolysis is used by the cytosolic enzyme glycerol-3-phosphate dehydrogenase [NAD(+)] to synthesize sn-glycerol 3-phosphate. Second, the mitochondrial outer membrane enzyme glycerol-3-phosphate acyltransferase esterifies an acyl-group to the sn-1 position of sn-glycerol 3-phosphate to form 1-acyl-sn-glycerol 3-phosphate (lysophosphatidic acid or LPA). Third, the enzyme 1-acyl-sn-glycerol-3-phosphate acyltransferase converts LPA into phosphatidic acid (PA or 1,2-diacyl-sn-glycerol 3-phosphate) by esterifying an acyl-group to the sn-2 position of the glycerol backbone. PA is then transferred to the inner mitochondrial membrane to continue cardiolipin synthesis. Fourth, magnesium-dependent phosphatidate cytidylyltransferase catalyzes the conversion of PA into CDP-diacylglycerol. Fifth, CDP-diacylglycerol--glycerol-3-phosphate 3-phosphatidyltransferase synthesizes phosphatidylglycerophosphate (PGP). Sixth, phosphatidylglycerophosphatase and protein-tyrosine phosphatase dephosphorylates PGP to form phosphatidylglycerol (PG). Last, cardiolipin synthase catalyzes the synthesis of cardiolipin by transferring a phosphatidyl group from a second CDP-diacylglycerol to PG. It requires a divalent metal cation cofactor.

## Proteins
Glycerol-3-phosphate dehydrogenase [NAD(+)], cytoplasmic (GPD1, P21695); 1-Acyl-sn-glycerol-3-phosphate acyltransferase epsilon (AGPAT5, Q9NUQ2); Phosphatidate cytidylyltransferase 2 (CDS2, O95674); CDP-diacylglycerol--glycerol-3-phosphate 3-phosphatidyltransferase, mitochondrial (PGS1, Q32NB8); Phosphatidylglycerophosphatase and protein-tyrosine phosphatase 1 (PTPMT1, Q8WUK0); Cardiolipin synthase (CRLS1, Q9UJA2); Glycerol-3-phosphate acyltransferase

## Genes in the diagram
GPAM

## Metabolites
CDP-DG(18:2(9Z,11Z)/i-24:0); Coenzyme A; Cytidine monophosphate; Cytidine triphosphate; Dihydroxyacetone phosphate; Glycerol 3-phosphate; Hydrogen Ion; Isotetradecanoyl-CoA; NAD; NADH; PG(16:0/16:0); Phosphate; Pyrophosphate; Undecanoyl-CoA; Water

## Reactions among these elements
1. Dihydroxyacetone phosphate + NADH => Glycerol 3-phosphate + NAD; catalysed by Glycerol-3-phosphate dehydrogenase [NAD(+)], cytoplasmic (GPD1)

## References
PMID 16678169, PMID 21173190, PMID 22409430, PMID 18238778, PMID 16460752, PMID 24549054, PMID 7772607, PMID 14702039, PMID 17974005